One subsystem of AGORA2 Enterococcus faecium VAN 222, a genome-scale metabolic model of Enterococcus faecium VAN 222, version 2.01: 5 reactions and 8 genes.

reaction | equation | compartment | EC | gene rule | PMID
3-Hydroxy-L-Tyrosine Carboxy-Lyase | L-dopa + H+ → CO2 + Dopamine | cytosol | 4.1.1.28 | 1157467.3.303.peg or 1157467.3.368.peg | -
prephenate dehydrogenase | NAD+ + Prephenate → 3-(4-hydroxyphenyl)pyruvate + CO2 + NADH | cytosol | 1.3.1.12 | 1157467.3.1183_15.peg | -
Tyrosine Transaminase | 2-Oxoglutarate + L-tyrosine ⇌ 3-(4-hydroxyphenyl)pyruvate + L-glutamate | cytosol | 2.6.1.1, 2.6.1.5, 2.6.1.57, 2.6.1.9 | 1157467.3.2172_21.peg or 1157467.3.593_21.peg or 1157467.3.805_21.peg or 1157467.3.951_21.peg | -
PrephenateNADP+ oxidoreductase(decarboxylating) | NADP+ + Prephenate → 3-(4-hydroxyphenyl)pyruvate + CO2 + NADPH | cytosol | 1.3.1.13 | SKS_RS09260 | -
L-Tyrosine Carboxy-Lyase | H+ + L-tyrosine → CO2 + Tyramine | cytosol | 4.1.1.25, 4.1.1.28 | 1157467.3.303.peg or 1157467.3.368.peg | -

Subsystem: Tyrosine metabolism